One subsystem of AGORA2 Enterococcus faecalis SF21521, a genome-scale metabolic model of Enterococcus faecalis SF21521, version 2.01: 5 reactions and 7 genes.

1. 3-Hydroxy-L-Tyrosine Carboxy-Lyase, EC 4.1.1.28
   L-dopa + H+ -> CO2 + Dopamine  (cytosol)
   Genes: 1158668.3.323.peg
   MetaNetX MNXR94896

2. prephenate dehydrogenase, EC 1.3.1.12
   NAD+ + Prephenate -> 3-(4-hydroxyphenyl)pyruvate + CO2 + NADH  (cytosol)
   Genes: 1158668.3.1232_15.peg
   MetaNetX MNXR4402

3. Tyrosine Transaminase, EC 2.6.1.1, 2.6.1.5, 2.6.1.57, 2.6.1.9
   2-Oxoglutarate + L-tyrosine <-> 3-(4-hydroxyphenyl)pyruvate + L-glutamate  (cytosol)
   Genes: 1158668.3.1371_18.peg or 1158668.3.1871_21.peg or 1158668.3.2875_21.peg or 1158668.3.582_21.peg
   KEGG R00734; MetaNetX MNXR105000

4. PrephenateNADP+ oxidoreductase(decarboxylating), EC 1.3.1.13
   NADP+ + Prephenate -> 3-(4-hydroxyphenyl)pyruvate + CO2 + NADPH  (cytosol)
   Genes: UMU_RS10145
   MetaNetX MNXR4403

5. L-Tyrosine Carboxy-Lyase, EC 4.1.1.25, 4.1.1.28
   H+ + L-tyrosine -> CO2 + Tyramine  (cytosol)
   Genes: 1158668.3.323.peg
   KEGG R00736; MetaNetX MNXR104990

Genes: 1158668.3.323.peg, 1158668.3.1232_15.peg, UMU_RS10145, 1158668.3.1371_18.peg, 1158668.3.1871_21.peg, 1158668.3.2875_21.peg, 1158668.3.582_21.peg

Subsystem: Tyrosine metabolism